Pantothenate and CoA biosynthesis in Desulfurobacterium thermolithotrophum DSM 11699
Subsystem of KBase model GCF_000191045.1, a genome-scale metabolic model of Desulfurobacterium thermolithotrophum DSM 11699. It holds 11 reactions and 9 genes.
The model file names no subsystems; reactions are grouped by the subsystem or pathway that their identifiers have in BiGG, VMH, KEGG or MetaCyc, so a group may be only a fragment of its pathway.

1. CoA:apo-[acyl-carrier-protein] pantetheinephosphotransferase, EC 2.7.8.-, 2.7.8.7
   CoA + apo-ACP <=> Adenosine 3-5-bisphosphate + ACP  (cytosol)
   Genes: DESTER_RS04695

2. ATP:pantothenate 4'-phosphotransferase, EC 2.7.1.33
   ATP + PAN <=> ADP + H+ + 4-phosphopantothenate  (cytosol)
   Genes: DESTER_RS04870

3. (R)-4'-Phosphopantothenate:L-cysteine ligase, EC 6.3.2.5
   CTP + L-Cysteine + 4-phosphopantothenate => PPi + CMP + 2 H+ + (R)-4'-Phosphopantothenoyl-L-cysteine  (cytosol)
   Genes: DESTER_RS02070

4. N-[(R)-4'-Phosphopantothenoyl]-L-cysteine carboxy-lyase, EC 4.1.1.36
   H+ + (R)-4'-Phosphopantothenoyl-L-cysteine => CO2 + Phosphopantetheine  (cytosol)
   Genes: DESTER_RS02070

5. ATP:pantetheine-4'-phosphate adenylyltransferase, EC 2.7.7.3
   ATP + Phosphopantetheine <=> PPi + Dephospho-CoA  (cytosol)
   Genes: DESTER_RS03855

6. ATP:dephospho-CoA 3'-phosphotransferase, EC 2.7.1.24
   ATP + Dephospho-CoA => ADP + CoA + H+  (cytosol)
   Genes: DESTER_RS02215

7. (R)-4'-Phosphopantothenate:L-cysteine ligase, EC 6.3.2.5, 6.3.2.51
   ATP + L-Cysteine + 4-phosphopantothenate => PPi + AMP + 2 H+ + (R)-4'-Phosphopantothenoyl-L-cysteine  (cytosol)
   Genes: DESTER_RS02070

8. (R)-Pantoate:NADP+ 2-oxidoreductase, EC 1.1.1.169
   NADP + Pantoate <=> NADPH + H+ + 2-Dehydropantoate  (cytosol)
   Genes: DESTER_RS03140 or DESTER_RS04075

9. 5,10-Methylenetetrahydrofolate:3-methyl-2-oxobutanoate hydroxymethyltransferase, EC 2.1.2.11
   H2O + 3-Methyl-2-oxobutanoate + 5-10-Methylenetetrahydrofolate <=> Tetrahydrofolate + 2-Dehydropantoate  (cytosol)
   Genes: DESTER_RS01695

10. 2,3-Dihydroxy-3-methylbutanoate:NADP+ oxidoreductase (isomerizing), EC 1.1.1.86
   NADPH + H+ + ALCTT <=> NADP + 2,3-Dihydroxy-isovalerate  (cytosol)
   Genes: DESTER_RS03140

11. 2,3-Dihydroxy-3-methylbutanoate hydro-lyase, EC 4.2.1.9
   2,3-Dihydroxy-isovalerate => H2O + 3-Methyl-2-oxobutanoate  (cytosol)
   Genes: DESTER_RS03995